One subsystem of model_modified (SysBioChalmers/EnzymeConstrained_humanModels), a genome-scale metabolic model of Homo sapiens: 49 reactions and 9 genes.

1. HMR 3053
   12,15,18,21-tetracosatetraenoyl-CoA + 11 CoA + 11 H2O + 11 NAD+ + 7 O2 => 12 acetyl-CoA + 11 H+ + 7 H2O2 + 11 NADH  (peroxisome)

2. Acyl Coenzyme A Oxidase, EC 1.3.3.6
   hexacosanoyl-CoA + O2 => (2E)-hexacosenoyl-CoA + H2O2  (peroxisome)
   Genes: ACOX3 or ACOX1
   Evidence: PMID 7876265, 17458872

3. Enoyl Coenzyme A Hydratase, EC 4.2.1.17
   (2E)-hexacosenoyl-CoA + H2O => 3-hydroxyhexacosanoyl-CoA  (peroxisome)
   Genes: HADHA and EHHADH and ECI1 and ECI2
   Evidence: PMID 16385454, 8902629, 9089413

4. 3-Hydroxyacyl Coenzyme A Dehydrogenase, EC 1.1.1.35, 1.1.1.211
   3-hydroxyhexacosanoyl-CoA + NAD+ => 3-oxohexacosanoyl-CoA + H+ + NADH  (peroxisome)
   Genes: ACAA1 and EHHADH and HSD17B4
   Evidence: PMID 16385454, 8902629, 9089413

5. HMR_3060, EC 2.3.1.16
   3-oxohexacosanoyl-CoA + CoA => acetyl-CoA + tetracosanoyl-CoA  (peroxisome)
   Genes: ACAA1 and MYO5B
   Evidence: PMID 1679347

6. Acyl Coenzyme A Oxidase, EC 1.3.3.6
   O2 + tetracosanoyl-CoA => (2E)-tetracosenoyl-CoA + H2O2  (peroxisome)
   Genes: ACOX3 or ACOX1

7. Enoyl Coenzyme A Hydratase, EC 4.2.1.17
   (2E)-tetracosenoyl-CoA + H2O => 3-hydroxytetracosanoyl-CoA  (peroxisome)
   Genes: HADHA and EHHADH and ECI1 and ECI2

8. 3-Hydroxyacyl Coenzyme A Dehydrogenase, EC 1.1.1.35, 1.1.1.211
   3-hydroxytetracosanoyl-CoA + NAD+ => 3-oxotetracosanoyl-CoA + H+ + NADH  (peroxisome)
   Genes: ACAA1 and EHHADH and HSD17B4

9. Acetyl Coenzyme A C-Acyltransferase, EC 2.3.1.16
   3-oxotetracosanoyl-CoA + CoA => acetyl-CoA + docosanoyl-CoA  (peroxisome)
   Genes: ACAA1 and MYO5B

10. Acyl Coenzyme A Oxidase, EC 1.3.3.6
   docosanoyl-CoA + O2 => (2E)-docosenoyl-CoA + H2O2  (peroxisome)
   Genes: ACOX3 or ACOX1

11. Enoyl Coenzyme A Hydratase, EC 4.2.1.17
   (2E)-docosenoyl-CoA + H2O => 3-hydroxydocosanoyl-CoA  (peroxisome)
   Genes: HADHA and EHHADH and ECI1 and ECI2

12. 3-Hydroxyacyl Coenzyme A Dehydrogenase, EC 1.1.1.35, 1.1.1.211
   3-hydroxydocosanoyl-CoA + NAD+ => 3-oxodocosanoyl-CoA + H+ + NADH  (peroxisome)
   Genes: ACAA1 and EHHADH and HSD17B4

13. Acetyl Coenzyme A C-Acyltransferase, EC 2.3.1.16
   3-oxodocosanoyl-CoA + CoA => acetyl-CoA + eicosanoyl-CoA  (peroxisome)
   Genes: ACAA1 and MYO5B

14. Acyl Coenzyme A Oxidase, EC 1.3.3.6
   eicosanoyl-CoA + O2 => (2E)-eicosenoyl-CoA + H2O2  (peroxisome)
   Genes: ACOX3 or ACOX1

15. Enoyl Coenzyme A Hydratase, EC 4.2.1.17
   (2E)-eicosenoyl-CoA + H2O => 3-hydroxyeicosanoyl-CoA  (peroxisome)
   Genes: HADHA and EHHADH and ECI1 and ECI2

16. 3-Hydroxyacyl Coenzyme A Dehydrogenase, EC 1.1.1.35, 1.1.1.211
   3-hydroxyeicosanoyl-CoA + NAD+ => 3-oxoeicosanoyl-CoA + H+ + NADH  (peroxisome)
   Genes: ACAA1 and EHHADH and HSD17B4

17. Acetyl Coenzyme A C-Acyltransferase, EC 2.3.1.16
   3-oxoeicosanoyl-CoA + CoA => acetyl-CoA + stearoyl-CoA  (peroxisome)
   Genes: ACAA1 and MYO5B

18. HMR_3074, EC 1.3.3.6
   O2 + stearoyl-CoA => (2E)-octadecenoyl-CoA + H2O2  (peroxisome)
   Genes: ACOX3 or ACOX1

19. Enoyl Coenzyme A Hydratase, EC 4.2.1.17
   (2E)-octadecenoyl-CoA + H2O => 3-hydroxyoctadecanoyl-CoA  (peroxisome)
   Genes: HADHA and EHHADH and ECI1 and ECI2

20. 3-Hydroxyacyl Coenzyme A Dehydrogenase, EC 1.1.1.35, 1.1.1.211
   3-hydroxyoctadecanoyl-CoA + NAD+ => 3-oxooctadecanoyl-CoA + H+ + NADH  (peroxisome)
   Genes: ACAA1 and EHHADH and HSD17B4

21. HMR_3077, EC 2.3.1.16
   3-oxooctadecanoyl-CoA + CoA => acetyl-CoA + palmitoyl-CoA  (peroxisome)
   Genes: ACAA1 and MYO5B

22. HMR_3078, EC 1.3.3.6
   O2 + palmitoyl-CoA => (2E)-hexadecenoyl-CoA + H2O2  (peroxisome)
   Genes: ACOX3 or ACOX1
   Evidence: PMID 17603022, 6240978, 7876265

23. HMR_3079, EC 4.2.1.17
   (2E)-hexadecenoyl-CoA + H2O => (S)-3-hydroxyhexadecanoyl-CoA  (peroxisome)
   Genes: HADHA and EHHADH and ECI1 and ECI2
   Evidence: PMID 8012501, 8188243

24. HMR_3080, EC 1.1.1.35, 1.1.1.211
   (S)-3-hydroxyhexadecanoyl-CoA + NAD+ => 3-oxopalmitoyl-CoA + H+ + NADH  (peroxisome)
   Genes: ACAA1 and EHHADH and HSD17B4
   Evidence: PMID 10231530, 10329704, 1550553, 1651711, 7150615, 8188243, 8687463, 9553139

25. HMR_3081, EC 2.3.1.16
   3-oxopalmitoyl-CoA + CoA => acetyl-CoA + myristoyl-CoA  (peroxisome)
   Genes: ACAA1 and MYO5B
   Evidence: PMID 10706581, 1121274, 1679347, 3194209, 6378901, 8241273

26. HMR_3082, EC 1.3.3.6
   myristoyl-CoA + O2 => (2E)-tetradecenoyl-CoA + H2O2  (peroxisome)
   Genes: ACOX3 or ACOX1
   Evidence: PMID 17603022, 6240978, 7876265

27. HMR_3083, EC 4.2.1.17
   (2E)-tetradecenoyl-CoA + H2O => (S)-3-hydroxytetradecanoyl-CoA  (peroxisome)
   Genes: HADHA and EHHADH and ECI1 and ECI2
   Evidence: PMID 8012501, 8188243

28. HMR_3084, EC 1.1.1.35, 1.1.1.211
   (S)-3-hydroxytetradecanoyl-CoA + NAD+ => 3-oxotetradecanoyl-CoA + H+ + NADH  (peroxisome)
   Genes: ACAA1 and EHHADH and HSD17B4
   Evidence: PMID 10231530, 10329704, 1550553, 1651711, 7150615, 8188243, 8687463, 9553139

29. HMR_3085, EC 2.3.1.16
   3-oxotetradecanoyl-CoA + CoA => acetyl-CoA + lauroyl-CoA  (peroxisome)
   Genes: ACAA1 and MYO5B
   Evidence: PMID 1121274, 1679347, 3194209, 6378901, 8241273

30. HMR_3086, EC 1.3.3.6
   lauroyl-CoA + O2 => (2E)-dodecenoyl-CoA + H2O2  (peroxisome)
   Genes: ACOX3 or ACOX1
   Evidence: PMID 17603022, 6240978, 7876265

31. HMR_3087, EC 4.2.1.17
   (2E)-dodecenoyl-CoA + H2O => (S)-3-hydroxydodecanoyl-CoA  (peroxisome)
   Genes: HADHA and EHHADH and ECI1 and ECI2
   Evidence: PMID 8012501, 8188243

32. HMR_3088, EC 1.1.1.35, 1.1.1.211
   (S)-3-hydroxydodecanoyl-CoA + NAD+ => 3-oxododecanoyl-CoA + H+ + NADH  (peroxisome)
   Genes: ACAA1 and EHHADH and HSD17B4
   Evidence: PMID 10231530, 10329704, 1550553, 1651711, 7150615, 8188243, 8687463, 9553139

33. HMR_3089, EC 2.3.1.16
   3-oxododecanoyl-CoA + CoA => acetyl-CoA + decanoyl-CoA  (peroxisome)
   Genes: ACAA1 and MYO5B
   Evidence: PMID 1121274, 1679347, 3194209, 6378901, 8241273

34. HMR_3090, EC 1.3.3.6
   decanoyl-CoA + O2 => (2E)-decenoyl-CoA + H2O2  (peroxisome)
   Genes: ACOX3 or ACOX1
   Evidence: PMID 17603022, 6240978, 7876265

35. HMR_3091, EC 4.2.1.17
   (2E)-decenoyl-CoA + H2O => (S)-hydroxydecanoyl-CoA  (peroxisome)
   Genes: HADHA and EHHADH and ECI1 and ECI2
   Evidence: PMID 8012501, 8188243

36. HMR_3092, EC 1.1.1.35, 1.1.1.211
   (S)-hydroxydecanoyl-CoA + NAD+ => 3-oxodecanoyl-CoA + H+ + NADH  (peroxisome)
   Genes: ACAA1 and EHHADH and HSD17B4
   Evidence: PMID 10231530, 10329704, 1550553, 1651711, 7150615, 8188243, 8687463, 9553139

37. HMR_3093, EC 2.3.1.16
   3-oxodecanoyl-CoA + CoA => acetyl-CoA + octanoyl-CoA  (peroxisome)
   Genes: ACAA1 and MYO5B
   Evidence: PMID 1121274, 1679347, 3194209, 6378901, 8241273

38. Acyl Coenzyme A Oxidase, EC 1.3.3.6
   O2 + octanoyl-CoA => (2E)-octenoyl-CoA + H2O2  (peroxisome)
   Genes: ACOX3 or ACOX1
   Evidence: PMID 13295225, 3597357

39. Enoyl Coenzyme A Hydratase, EC 4.2.1.17
   (2E)-octenoyl-CoA + H2O => (S)-hydroxyoctanoyl-CoA  (peroxisome)
   Genes: HADHA and EHHADH and ECI1 and ECI2
   Evidence: PMID 8012501, 8188243, 13295248

40. 3-Hydroxyacyl Coenzyme A Dehydrogenase, EC 1.1.1.35, 1.1.1.211
   (S)-hydroxyoctanoyl-CoA + NAD+ => 3-oxooctanoyl-CoA + H+ + NADH  (peroxisome)
   Genes: ACAA1 and EHHADH and HSD17B4
   Evidence: PMID 10231530, 10329704, 1550553, 1651711, 7150615, 8188243, 8687463, 9553139

41. Acetyl Coenzyme A C-Acyltransferase, EC 2.3.1.16
   3-oxooctanoyl-CoA + CoA => acetyl-CoA + hexanoyl-CoA  (peroxisome)
   Genes: ACAA1 and MYO5B
   Evidence: PMID 1121274, 1679347, 3194209, 6378901, 8241273, 1550553

42. Acyl Coenzyme A Oxidase, EC 1.3.3.6
   hexanoyl-CoA + O2 => (2E)-hexenoyl-CoA + H2O2  (peroxisome)
   Genes: ACOX3 or ACOX1
   Evidence: PMID 13295225, 3597357

43. Enoyl Coenzyme A Hydratase, EC 4.2.1.17
   (2E)-hexenoyl-CoA + H2O => (S)-hydroxyhexanoyl-CoA  (peroxisome)
   Genes: HADHA and EHHADH and ECI1 and ECI2
   Evidence: PMID 8012501, 8188243

44. 3-Hydroxyacyl Coenzyme A Dehydrogenase, EC 1.1.1.35, 1.1.1.211
   (S)-hydroxyhexanoyl-CoA + NAD+ => 3-oxohexanoyl-CoA + H+ + NADH  (peroxisome)
   Genes: ACAA1 and EHHADH and HSD17B4
   Evidence: PMID 10231530, 10329704, 1550553, 1651711, 7150615, 8188243, 8687463, 9553139

45. Acetyl Coenzyme A C-Acyltransferase, EC 2.3.1.16
   3-oxohexanoyl-CoA + CoA => acetyl-CoA + butyryl-CoA  (peroxisome)
   Genes: ACAA1 and MYO5B
   Evidence: PMID 10806397, 1121274, 1679347, 1735445, 1979337, 2048733, 3194209, 6378901, 8241273, 1550553

46. Acyl Coenzyme A Oxidase, EC 1.3.3.6
   butyryl-CoA + O2 => crotonyl-CoA + H2O2  (peroxisome)
   Genes: ACOX3 or ACOX1
   Evidence: PMID 13295225, 3597357

47. HMR_3103, EC 4.2.1.17
   crotonyl-CoA + H2O => (S)-3-hydroxybutyryl-CoA  (peroxisome)
   Genes: HADHA and EHHADH and ECI1 and ECI2
   Evidence: PMID 1735445, 8012501, 8188243, 13295248

48. HMR_3104, EC 1.1.1.35, 1.1.1.211
   (S)-3-hydroxybutyryl-CoA + NAD+ => acetoacetyl-CoA + H+ + NADH  (peroxisome)
   Genes: ACAA1 and EHHADH and HSD17B4
   Evidence: PMID 10231530, 10329704, 1651711, 1735445, 6773478, 7150615, 8188243, 8687463, 9553139

49. HMR 3055
   (9Z,12Z,15Z,18Z)-tetracosatetraenoyl-CoA + 11 CoA + 11 H2O + 11 NAD+ + 11 O2 => 12 acetyl-CoA + 3 H+ + 11 H2O2 + 11 NADH  (peroxisome)

Genes: ACOX3, ACOX1, HADHA, EHHADH, ECI1, ECI2, ACAA1, HSD17B4, MYO5B

Subsystem: Beta oxidation of even-chain fatty acids (peroxisomal)